One subsystem of AGORA2 Bacillus thuringiensis serovar berliner ATCC 10792, a genome-scale metabolic model of Bacillus thuringiensis serovar berliner ATCC 10792, version 2.01: 18 reactions and 6 genes.

reaction | equation | compartment | EC | gene rule | PMID
Hydrolysis of L-alanyl-L-aspartate | L-alanyl-L-aspartate + Water <-> L-alanine + L-aspartate | cytosol | 3.4.11.23 | (map [BTHUR0008_RS25605] or map [BTHUR0008_RS00445] or BTHUR0008_RS07380) or pepA [BTHUR0008_RS23530] or (BTHUR0008_RS18370 or pepQ [BTHUR0008_RS20020]) or pepD [BTHUR0008_RS28870] | -
Hydrolysis of L-alanyl-L-glutamine | L-alanyl-L-glutamine + Water <-> L-alanine + L-glutamine | cytosol | 3.4.11.23 | (map [BTHUR0008_RS25605] or map [BTHUR0008_RS00445] or BTHUR0008_RS07380) or pepA [BTHUR0008_RS23530] or (BTHUR0008_RS18370 or pepQ [BTHUR0008_RS20020]) or pepD [BTHUR0008_RS28870] | -
Hydrolysis of L-alanyl-L-glutamate | L-alanyl-L-glutamate + Water <-> L-alanine + L-glutamate | cytosol | 3.4.11.23 | (BTHUR0008_RS07380 or map [BTHUR0008_RS00445] or map [BTHUR0008_RS25605]) or pepA [BTHUR0008_RS23530] or (BTHUR0008_RS18370 or pepQ [BTHUR0008_RS20020]) or pepD [BTHUR0008_RS28870] | -
Hydrolysis of L-alanylglycine | L-alanylglycine + Water <-> L-alanine + Glycine | cytosol | 3.4.11.23 | (map [BTHUR0008_RS25605] or map [BTHUR0008_RS00445] or BTHUR0008_RS07380) or pepA [BTHUR0008_RS23530] or (BTHUR0008_RS18370 or pepQ [BTHUR0008_RS20020]) or pepD [BTHUR0008_RS28870] | -
Hydrolysis of L-alanyl-L-histidine | L-alanyl-L-histidine + Water <-> L-alanine + L-histidine | cytosol | 3.4.11.23 | (map [BTHUR0008_RS25605] or map [BTHUR0008_RS00445] or BTHUR0008_RS07380) or pepA [BTHUR0008_RS23530] or (pepQ [BTHUR0008_RS20020] or BTHUR0008_RS18370) or pepD [BTHUR0008_RS28870] | -
Hydrolysis of L-alanyl-L-leucine | L-alanyl-L-leucine + Water <-> L-alanine + L-leucine | cytosol | 3.4.11.23 | (BTHUR0008_RS07380 or map [BTHUR0008_RS00445] or map [BTHUR0008_RS25605]) or pepA [BTHUR0008_RS23530] or (pepQ [BTHUR0008_RS20020] or BTHUR0008_RS18370) or pepD [BTHUR0008_RS28870] | -
Hydrolysis of L-alanyl-L-threonine | L-alanyl-L-threonine + Water <-> L-alanine + L-threonine | cytosol | 3.4.11.23 | (map [BTHUR0008_RS25605] or map [BTHUR0008_RS00445] or BTHUR0008_RS07380) or pepA [BTHUR0008_RS23530] or (BTHUR0008_RS18370 or pepQ [BTHUR0008_RS20020]) or pepD [BTHUR0008_RS28870] | -
Hydrolysis of L-methionyl-L-alanine | Water + L-methionyl-L-alanine <-> L-alanine + L-methionine | cytosol | 3.4.11.23 | (map [BTHUR0008_RS25605] or map [BTHUR0008_RS00445] or BTHUR0008_RS07380) or pepA [BTHUR0008_RS23530] or (pepQ [BTHUR0008_RS20020] or BTHUR0008_RS18370) or pepD [BTHUR0008_RS28870] | -
Hydrolysis of Glycyl-L-methionine | Glycyl-L-methionine + Water <-> Glycine + L-methionine | cytosol | 3.4.11.23 | (BTHUR0008_RS07380 or map [BTHUR0008_RS25605] or map [BTHUR0008_RS00445]) or pepA [BTHUR0008_RS23530] or (pepQ [BTHUR0008_RS20020] or BTHUR0008_RS18370) or pepD [BTHUR0008_RS28870] | -
Hydrolysis of Glycyl-L-asparagine | Glycyl-L-asparagine + Water <-> L-asparagine + Glycine | cytosol | 3.4.11.23 | (BTHUR0008_RS07380 or map [BTHUR0008_RS25605] or map [BTHUR0008_RS00445]) or pepA [BTHUR0008_RS23530] or (BTHUR0008_RS18370 or pepQ [BTHUR0008_RS20020]) or pepD [BTHUR0008_RS28870] | -
Hydrolysis of Glycyl-L-aspartate | Glycyl-L-aspartate + Water <-> L-aspartate + Glycine | cytosol | 3.4.11.23 | (BTHUR0008_RS07380 or map [BTHUR0008_RS00445] or map [BTHUR0008_RS25605]) or pepA [BTHUR0008_RS23530] or (pepQ [BTHUR0008_RS20020] or BTHUR0008_RS18370) or pepD [BTHUR0008_RS28870] | -
Hydrolysis of Glycyl-L-glutamine | Glycyl-L-glutamine + Water <-> L-glutamine + Glycine | cytosol | 3.4.11.23 | (map [BTHUR0008_RS00445] or map [BTHUR0008_RS25605] or BTHUR0008_RS07380) or pepA [BTHUR0008_RS23530] or (BTHUR0008_RS18370 or pepQ [BTHUR0008_RS20020]) or pepD [BTHUR0008_RS28870] | -
Hydrolysis of Glycyl-L-glutamate | Glycyl-L-glutamate + Water <-> L-glutamate + Glycine | cytosol | 3.4.11.23 | (BTHUR0008_RS07380 or map [BTHUR0008_RS00445] or map [BTHUR0008_RS25605]) or pepA [BTHUR0008_RS23530] or (pepQ [BTHUR0008_RS20020] or BTHUR0008_RS18370) or pepD [BTHUR0008_RS28870] | -
Hydrolysis of Glycylleucine | Glycylleucine + Water <-> Glycine + L-leucine | cytosol | 3.4.11.2 | (BTHUR0008_RS07380 or map [BTHUR0008_RS25605] or map [BTHUR0008_RS00445]) or pepA [BTHUR0008_RS23530] or (pepQ [BTHUR0008_RS20020] or BTHUR0008_RS18370) or pepD [BTHUR0008_RS28870] | -
Hydrolysis of Glycylphenylalanine | Glycylphenylalanine + Water <-> Glycine + L-phenylalanine | cytosol | 3.4.11.2 | (map [BTHUR0008_RS25605] or map [BTHUR0008_RS00445] or BTHUR0008_RS07380) or pepA [BTHUR0008_RS23530] or (pepQ [BTHUR0008_RS20020] or BTHUR0008_RS18370) or pepD [BTHUR0008_RS28870] | -
Hydrolysis of Prolylglycine | Glycylproline + Water <-> Glycine + L-proline | cytosol | 3.4.13.18 | (BTHUR0008_RS07380 or map [BTHUR0008_RS00445] or map [BTHUR0008_RS25605]) or pepA [BTHUR0008_RS23530] or (BTHUR0008_RS18370 or pepQ [BTHUR0008_RS20020]) or pepD [BTHUR0008_RS28870] | -
Hydrolysis of Glycyl-L-tyrosine | Glycyl-L-tyrosine + Water <-> Glycine + L-tyrosine | cytosol | 3.4.11.23 | (map [BTHUR0008_RS25605] or map [BTHUR0008_RS00445] or BTHUR0008_RS07380) or pepA [BTHUR0008_RS23530] or (BTHUR0008_RS18370 or pepQ [BTHUR0008_RS20020]) or pepD [BTHUR0008_RS28870] | -
Gly-Cys aminopeptidase | Gly-Cys + Water -> L-cysteine + Glycine | cytosol | - | (map [BTHUR0008_RS00445] or map [BTHUR0008_RS25605] or BTHUR0008_RS07380) or pepA [BTHUR0008_RS23530] or (pepQ [BTHUR0008_RS20020] or BTHUR0008_RS18370) or pepD [BTHUR0008_RS28870] | -

Subsystem: Peptide metabolism